Pathway: Alanine, aspartate and glutamate metabolism - Synechococcus sp. SynAce01
KEGG pathway syny00250
Organism: Synechococcus sp. SynAce01 (Prokaryotes > Bacteria > Cyanobacteriota > Synechococcus)
The steps and any description are KEGG's general ones. This genome's genes are matched to them by orthology.
Class: Metabolism > Amino acid metabolism

[GABA (gamma-Aminobutyrate) shunt (module M00027, partly present)]
1. L-Glutamate => 4-Aminobutanoate. L-Glutamate <=> 4-Aminobutanoate + CO2 (R00261, EC 4.1.1.15). Catalysed by glutamate decarboxylase: BM449_08160.
2. 4-Aminobutanoate <=> Succinate semialdehyde. Reaction R01648 or R10178. No gene is listed for this step.
3. Succinate semialdehyde => Succinate. Succinate semialdehyde + NAD+ + H2O <=> Succinate + NADH + H+ (R00713, EC 1.2.1.16). Catalysed by succinate-semialdehyde dehydrogenase / glutarate-semialdehyde dehydrogenase: BM449_05115. Alternatively: Succinate semialdehyde + NADP+ + H2O <=> Succinate + NADPH + H+ (R00714, EC 1.2.1.16, 1.2.1.79). Catalysed by succinate-semialdehyde dehydrogenase / glutarate-semialdehyde dehydrogenase: BM449_05115.

[Further reactions]
- L-Glutamate => L-Glutamine. ATP + L-Glutamate + Ammonia <=> ADP + Orthophosphate + L-Glutamine (R00253, EC 6.3.1.2). Catalysed by glutamine synthetase: BM449_02125, BM449_05000, BM449_10860.
- L-Glutamine => Ammonia + L-Glutamate. L-Glutamine + H2O <=> L-Glutamate + Ammonia (R00256, EC 3.5.1.2, 6.3.5.5). Catalysed by carbamoyl-phosphate synthase large subunit: BM449_02475; carbamoyl-phosphate synthase small subunit: BM449_10610; phosphoribosylformylglycinamidine synthase subunit PurQ / glutaminase: BM449_12900.
- L-Glutamine => Carbamoyl phosphate. 2 ATP + L-Glutamine + HCO3- + H2O <=> 2 ADP + Orthophosphate + L-Glutamate + Carbamoyl phosphate (R00575, EC 6.3.5.5). Catalysed by carbamoyl-phosphate synthase large subunit: BM449_02475; carbamoyl-phosphate synthase small subunit: BM449_10610.
- L-Glutamine => D-Glucosamine 6-phosphate. L-Glutamine + D-Fructose 6-phosphate <=> L-Glutamate + D-Glucosamine 6-phosphate (R00768, EC 2.6.1.16). Catalysed by glutamine---fructose-6-phosphate transaminase (isomerizing): BM449_07850.
- L-Glutamine => 5-Phosphoribosylamine. 5-Phosphoribosylamine + Diphosphate + L-Glutamate <=> L-Glutamine + 5-Phospho-alpha-D-ribose 1-diphosphate + H2O (R01072, EC 2.4.2.14). Catalysed by amidophosphoribosyltransferase: BM449_06675.
- Pyruvate => L-Alanine. L-Alanine + NAD+ + H2O <=> Pyruvate + Ammonia + NADH + H+ (R00396, EC 1.4.1.1). Catalysed by alanine dehydrogenase: BM449_10320.
- L-Alanine => Pyruvate. L-Alanine + Glyoxylate <=> Pyruvate + Glycine (R00369, EC 2.6.1.44). Catalysed by alanine-glyoxylate transaminase / serine-glyoxylate transaminase / serine-pyruvate transaminase: BM449_10870.
- L-Aspartate <=> Oxaloacetate. L-Aspartate + 2-Oxoglutarate <=> Oxaloacetate + L-Glutamate (R00355, EC 2.6.1.1). Catalysed by aspartate aminotransferase: BM449_03420.
- L-Aspartate => Oxaloacetate. L-Aspartate + H2O + Oxygen <=> Oxaloacetate + Ammonia + Hydrogen peroxide (R00357, EC 1.4.3.16). Catalysed by L-aspartate oxidase: BM449_04130.
- L-Asparagine => L-Aspartate. L-Asparagine + H2O <=> L-Aspartate + Ammonia (R00485, EC 3.5.1.1). Catalysed by L-asparaginase: BM449_02455.
- N-Acetyl-L-aspartate => L-Aspartate. N-Acetyl-L-aspartate + H2O <=> Acetate + L-Aspartate (R00488, EC 3.5.1.15). Catalysed by aspartoacylase: BM449_09665.
- L-Aspartate => N6-(1,2-Dicarboxyethyl)-AMP. GTP + IMP + L-Aspartate <=> GDP + Orthophosphate + N6-(1,2-Dicarboxyethyl)-AMP (R01135, EC 6.3.4.4). Catalysed by adenylosuccinate synthase: BM449_13620.
- N6-(1,2-Dicarboxyethyl)-AMP => Fumarate. N6-(1,2-Dicarboxyethyl)-AMP <=> Fumarate + AMP (R01083, EC 4.3.2.2). Catalysed by adenylosuccinate lyase: BM449_10450.
- L-Aspartate => N-Carbamoyl-L-aspartate. Carbamoyl phosphate + L-Aspartate <=> Orthophosphate + N-Carbamoyl-L-aspartate (R01397, EC 2.1.3.2). Catalysed by aspartate carbamoyltransferase catalytic subunit: BM449_08270.
- L-Aspartate => N-(L-Arginino)succinate. ATP + L-Citrulline + L-Aspartate <=> AMP + Diphosphate + N-(L-Arginino)succinate (R01954, EC 6.3.4.5). Catalysed by argininosuccinate synthase: BM449_06585.
- N-(L-Arginino)succinate => Fumarate. N-(L-Arginino)succinate <=> Fumarate + L-Arginine (R01086, EC 4.3.2.1). Catalysed by argininosuccinate lyase: BM449_07595.

[Compounds on the reference map, across all species]
Ammonia; Pyruvate; L-Glutamate; 2-Oxoglutarate; Oxaloacetate; L-Alanine; Succinate; L-Aspartate; L-Glutamine; Fumarate; L-Asparagine; Citrate; Carbamoyl phosphate; Succinate semialdehyde; 4-Aminobutanoate; D-Glucosamine 6-phosphate; D-Aspartate; N-Carbamoyl-L-aspartate; 2-Oxoglutaramate; N-Acetyl-L-aspartate; 2-Oxosuccinamate; 5-Phosphoribosylamine; N-(L-Arginino)succinate; N6-(1,2-Dicarboxyethyl)-AMP; (S)-1-Pyrroline-5-carboxylate; N-Acetylaspartylglutamate; beta-Citryl-L-glutamate; N-Acetylaspartylglutamylglutamate

[Related pathways]
- Glycolysis / Gluconeogenesis; Citrate cycle (TCA cycle); Arginine biosynthesis; Purine metabolism; Pyrimidine metabolism; Glycine, serine and threonine metabolism; Monobactam biosynthesis; Lysine biosynthesis; Arginine and proline metabolism; Histidine metabolism; beta-Alanine metabolism; Cyanoamino acid metabolism; D-Amino acid metabolism; Glutathione metabolism; Amino sugar and nucleotide sugar metabolism; Pyruvate metabolism; Glyoxylate and dicarboxylate metabolism; Butanoate metabolism; C5-Branched dibasic acid metabolism; Nicotinate and nicotinamide metabolism; Pantothenate and CoA biosynthesis; Porphyrin metabolism; Nitrogen metabolism
